# Sulfur relay system - Rhodococcus sp. D-6
KEGG pathway rhox04122
Organism: Rhodococcus sp. D-6 (Prokaryotes > Bacteria > Actinomycetota > Rhodococcus)
Genes are placed on KEGG's reference pathway by orthology. The organism may not use every step.
Class: Genetic Information Processing > Folding, sorting and degradation

Interactions and regulation (reference wiring, genes placed by orthology):
- Key: -> activation, -| inhibition, => induced expression, =| repressed expression, --- binding, -+- dissociation, ..> indirect effect, -/- lost interaction, ... state change.
- RBB84_01265 [iscS]/RBB84_10765 [iscS] -> RBB84_03615 [TST] group (RBB84_03615 [TST], RBB84_03965 [TST], RBB84_12515 [TST], RBB84_22695 [TST], RBB84_24595 [TST])
- RBB84_10985 [moaD] --- moeZ
- RBB84_10985 [moaD] -> RBB84_11005 [MOCS2B]
- RBB84_01265 [iscS]/RBB84_10765 [iscS] -> moeZ

Genes:
- RBB84_01265: aminotransferase class V-fold PLP-dependent enzyme [K04487; EC 2.8.1.7]
- RBB84_10765: cysteine desulfurase family protein [K04487; EC 2.8.1.7]
- RBB84_03615: sulfurtransferase [K01011; EC 2.8.1.1, 2.8.1.2]
- RBB84_03965: sulfurtransferase [K01011; EC 2.8.1.1, 2.8.1.2]
- RBB84_12515: sulfurtransferase [K01011; EC 2.8.1.1, 2.8.1.2]
- RBB84_22695: rhodanese-like domain-containing protein [K01011; EC 2.8.1.1, 2.8.1.2]
- RBB84_24595: sulfurtransferase [K01011; EC 2.8.1.1, 2.8.1.2]
- mnmA (RBB84_10760): (GenBank) tRNA 2-thiouridine(34) synthase MnmA [K00566; EC 2.8.1.13]
- RBB84_11005: molybdenum cofactor biosynthesis protein MoaE [K03635; EC 2.8.1.12]
- moaA (RBB84_10990): (GenBank) GTP 3',8-cyclase MoaA [K03639; EC 4.1.99.22]
- RBB84_10985: MoaD/ThiS family protein [K03636]
- moeZ (RBB84_11355): (GenBank) adenylyltransferase/sulfurtransferase MoeZ [K21147; EC 2.7.7.80, 2.7.7.-, 2.8.1.11, 2.8.1.-]
- moaCB (RBB84_11000): (GenBank) bifunctional molybdenum cofactor biosynthesis protein MoaC/MoaB [K03637; EC 4.6.1.17]
- thiS (RBB84_14855): (GenBank) sulfur carrier protein ThiS [K03154]
